Propanoate metabolism in Peptoniphilus timonensis JC401
Subsystem of 1095770.3 (emmamglass/ProbioticsAndWomensHealth), a genome-scale metabolic model of Peptoniphilus timonensis JC401. It holds 7 reactions and 8 genes.
The model file names no subsystems; reactions are grouped by the subsystem or pathway that their identifiers have in BiGG, VMH, KEGG or MetaCyc, so a group may be only a fragment of its pathway.
Gene identifiers with a prefix, such as phar:NCTC13077_01001, appear to be sequence matches in KEGG and can belong to other species.

- Propionate + ATP <-> Propionyl phosphate + ADP in the cytosol. ATP:propanoate phosphotransferase (EC 2.7.2.1, 2.7.2.15), encoded by phar:NCTC13077_01001 or achr:C2U31_11105 or dar:Daro_2921.
- Phosphate + Propionyl-CoA <-> CoA + Propionyl phosphate in the cytosol. PTAALT-RXN (EC 2.3.1.-, 2.3.1.222, 2.3.1.8), encoded by phar:NCTC13077_00094.
- Glycerone-phosphate -> Phosphate + 2-Oxopropanal in the cytosol. Glycerone-Phosphate Phosphate-Lyase (Methylglyoxal-Forming) (EC 4.2.3.3), encoded by phar:NCTC13077_00053.
- ATP + Propionate -> Propionyladenylate + PPi in the cytosol. ATP:propanoate adenyltransferase (EC 6.2.1.1, 6.2.1.17), encoded by mhd:Marky_1817.
- CoA + Propionyladenylate <-> AMP + H+ + Propionyl-CoA in the cytosol. Propionyladenylate:Coa Propionyltransferase (EC 6.2.1.1, 6.2.1.17), encoded by mhd:Marky_1817.
- CoA + 2-Oxobutyrate <-> Formate + Propionyl-CoA in the cytosol. Propanoyl-Coa:Formate C-Propanoyltransferase (EC 2.3.1.-, 2.3.1.54), no gene assigned.
- Lactoyl-CoA <-> H2O + Acrylyl-CoA in the cytosol. Lactoyl-CoA hydro-lyase (EC 4.2.1.54), encoded by cno:NT01CX_2368 or fnf:BSQ88_08505.